Pathway: Galactose metabolism - Helicobacter pylori UM299
KEGG pathway hpym00052
Organism: Helicobacter pylori UM299 (Prokaryotes > Bacteria > Campylobacterota > Helicobacter)
The steps and any description are KEGG's general ones. This genome's genes are matched to them by orthology.
Class: Metabolism > Carbohydrate metabolism

[Reactions]
UDP-alpha-D-galactose <=> UDP-glucose. UDP-glucose <=> UDP-alpha-D-galactose (R00291, EC 5.1.3.2). Catalysed by UDP-glucose 4-epimerase: K749_00265.
alpha-D-Glucose <=> alpha-D-Glucose 6-phosphate. ATP + alpha-D-Glucose <=> ADP + alpha-D-Glucose 6-phosphate (R01786, EC 2.7.1.2). Catalysed by glucokinase: K749_00220.
D-Glucose 1-phosphate <=> UDP-glucose. UTP + D-Glucose 1-phosphate <=> Diphosphate + UDP-glucose (R00289, EC 2.7.7.9). Catalysed by UTP--glucose-1-phosphate uridylyltransferase: K749_01950.
D-Glucose 1-phosphate <=> alpha-D-Glucose 6-phosphate (R00959, EC 5.4.2.2). Catalysed by phosphomannomutase / phosphoglucomutase: K749_07400.
